NAD Metabolism in an organism or community that the file does not name
Subsystem of NT5003 (franciscozorrilla/melanie_screen_GEMs), a genome-scale metabolic model of an organism or community that the file does not name. It holds 5 reactions and 7 genes.
The model file names no subsystems; reactions are grouped by the subsystem or pathway that their identifiers have in BiGG, VMH, KEGG or MetaCyc, so a group may be only a fragment of its pathway.

1. Nicotinate-mononucleotide adenylyltransferase (NADS2), EC 6.3.5.1
   ATP + Deamino-NAD+ + L-Glutamine + H2O -> AMP + L-Glutamate + H+ + Nicotinamide adenine dinucleotide + Diphosphate  (cytosol)
   Genes: NZ_CP069563_1_4078

2. Nicotinamide ribonucleotide phosphohydrolase (NMNHYD), EC 3.1.3.5
   H2O + NMN -> Phosphate + N Ribosylnicotinamide C11H15N2O5  (cytosol)
   Genes: NZ_CP069563_1_2305 or NZ_CP069563_1_2306 or NZ_CP069563_1_4273 or NZ_CP069563_1_539

3. Purine nucleoside phosphorylase (PNP), EC 2.4.2.1
   Phosphate + N Ribosylnicotinamide C11H15N2O5 <-> H+ + Nicotinamide + Alpha-D-Ribose 1-phosphate  (cytosol)
   Genes: NZ_CP069563_1_1787 or NZ_CP069563_1_3815

4. Nucleotide phosphatase (NP1), EC 2.4.2.1
   H+ + Nicotinate + Alpha-D-Ribose 1-phosphate -> Phosphate + Nicotinate D-ribonucleoside  (cytosol)
   Genes: NZ_CP069563_1_3815

5. Nicotinate D-ribonucleotide synthase (ATP) (NICRNS), EC 2.7.1.173
   ATP + Nicotinate D-ribonucleoside -> ADP + H+ + Nicotinate D-ribonucleotide  (cytosol)
   Genes: NZ_CP069563_1_2305 or NZ_CP069563_1_2306 or NZ_CP069563_1_4273 or NZ_CP069563_1_539